One subsystem of Model Exported from COBRA Toolbox (hongzhonglu/yeast_GEM_multi_omics_analysis), a genome-scale metabolic model of Saccharomyces cerevisiae S288C: 4 reactions and 1 gene.

1. 4-hydroxybenzoate formation
   4-hydroxybenzoyl-CoA + H2O → 4-hydroxybenzoate + coenzyme A + H+  (cytoplasm)

2. geranylgeranyltranstransferase
   geranylgeranyl diphosphate + isopentenyl diphosphate → diphosphate + pentaprenyl diphosphate  (cytoplasm)

3. chorismate pyruvate lyase
   chorismate → 4-hydroxybenzoate + pyruvate  (cytoplasm)

4. NADPH2:quinone oxidoreductase
   H+ + NADPH + 2 quinone ⇌ NADP(+) + 2 1,4-benzosemiquinone  (cytoplasm)
   Genes: ZTA1
   Note: added after new annotation (PR #142)

Subsystem: Ubiquinone and other terpenoid-quinone biosynthesis